Pyruvate metabolism;Glyoxylate metabolism in Chlamydomonas reinhardtii
Subsystem of iCre1355_hetero (FarukEfe/McMasterU-iGEM-2025-Modelling), a genome-scale metabolic model of Chlamydomonas reinhardtii. It holds 3 reactions and 12 genes.

reaction | equation | compartment | EC | gene rule | PMID
HYDAh: (FeFe)-hydrogenase, chloroplast | 2 Reduced ferredoxin <=> 2 Oxidized ferredoxin + H2 + 2 H+ | chloroplast | 1.12.7.2, 1.12.99.- | (Cre03.g199800.t1.1 or Cre09.g396600.t1.1) and (Cre16.g658400.t1.2 or Cre17.g700950.t1.2 or Cre03.g183850.t1.2 or Cre06.g306350.t1.2 or Cre07.g334800.t1.2 or Cre07.g334800.t2.1) | -
HYDA: (FeFe)-hydrogenase, cytoplasm | 2 Reduced ferredoxin <=> 2 Oxidized ferredoxin + H2 + 2 H+ | cytosol | 1.12.7.2, 1.12.99.- | (Cre03.g199800.t1.1 or Cre09.g396600.t1.1) and (Cre01.g006100.t1.2 or Cre12.g487900.t1.2 or Cre06.g291650.t1.2) | -
HYDAm: (FeFe)-hydrogenase, mitochondria | 2 Reduced ferredoxin <=> 2 Oxidized ferredoxin + H2 + 2 H+ | mitochondria | 1.12.7.2, 1.12.99.- | (Cre03.g199800.t1.1 or Cre09.g396600.t1.1) and Cre12.g559950.t1.2 | -

Genes: Cre03.g199800.t1.1, Cre09.g396600.t1.1, Cre16.g658400.t1.2, Cre17.g700950.t1.2, Cre03.g183850.t1.2, Cre06.g306350.t1.2, Cre07.g334800.t1.2, Cre07.g334800.t2.1, Cre01.g006100.t1.2, Cre12.g487900.t1.2, Cre06.g291650.t1.2, Cre12.g559950.t1.2